SRR9275034.asm1 (Gibbons-Lab/2021_microbiome_course_data): Glycine and Serine Metabolism
Organism: an organism or community that the file does not name
11 reactions and 16 genes.
The model file names no subsystems; reactions are grouped by the subsystem or pathway that their identifiers have in BiGG, VMH, KEGG or MetaCyc, so a group may be only a fragment of its pathway.

- (S)-2-Hydroxyglutarate + NAD+ <-> 2-Oxoglutarate + H+ + NADH in the cytosol. (S)-alpha-hydroxyglutarate dehydrogenase (EC 1.1.1.272, 1.1.1.399), encoded by k141_0_19 or k141_40_97.
- ATP + (R)-Glycerate -> D-Glycerate 2-phosphate + ADP + H+ in the cytosol. Glycerate kinase (EC 2.7.1.165, 2.7.1.31), encoded by k141_0_31.
- L-Aspartate 4-semialdehyde + H+ + NADH -> L-Homoserine + NAD+ in the cytosol. Homoserine dehydrogenase  NADH   irreversible (EC 1.1.1.3), encoded by k141_45_82.
- 3-Phospho-D-glycerate + NAD+ -> 3-Phosphohydroxypyruvate + H+ + NADH in the cytosol. Phosphoglycerate dehydrogenase (EC 1.1.1.95), encoded by k141_35_157 or k141_40_97 or k141_52_6.
- 3-Phosphohydroxypyruvate + L-Glutamate -> 2-Oxoglutarate + O-Phospho-L-serine in the cytosol. Phosphoserine transaminase (EC 2.6.1.52), encoded by k141_35_232.
- H2O + O-Phospho-L-serine -> Phosphate + L-Serine in the cytosol. Phosphoserine phosphatase (L-serine) (EC 3.1.3.3), encoded by k141_20_34 or k141_49_82 or (k141_0_120 and k141_49_82).
- L-Serine + 5,6,7,8-Tetrahydrofolate <-> Glycine + H2O + 5,10-Methylenetetrahydrofolate in the cytosol. Glycine hydroxymethyltransferase, reversible (EC 2.1.2.1), encoded by k141_20_11 or k141_52_82.
- L-Serine -> Ammonium + Pyruvate in the cytosol. L-serine deaminase (EC 4.3.1.15, 4.3.1.17, 4.3.1.19), encoded by k141_21_5 or k141_3_3.
- H2O + O-Phospho-L-serine -> Phosphate + L-Serine in the periplasm. Phospho-L-serine phosphatase (periplasmic) (EC 3.1.3.3), encoded by k141_12_39.
- D-Serine -> Ammonium + Pyruvate in the cytosol. D-serine deaminase (EC 4.3.1.18), encoded by k141_21_5.
- NAD+ + L-Threonine -> L-2-Amino-3-oxobutanoate + H+ + NADH in the cytosol. L-threonine dehydrogenase (EC 1.1.1.103), encoded by k141_34_6.

Genes: k141_0_19, k141_40_97, k141_20_11, k141_52_82, k141_0_31, k141_45_82, k141_35_157, k141_52_6, k141_35_232, k141_20_34, k141_49_82, k141_0_120, k141_12_39, k141_21_5, k141_3_3, k141_34_6